Others in Escherichia coli PA47
Subsystem of AGORA2 Escherichia coli PA47, a genome-scale metabolic model of Escherichia coli PA47, version 2.01. It holds 4 reactions and 4 genes.

reaction | equation | compartment | EC | gene rule | PMID
CRNCDH: Carnityl-CoA dehydratse | L-Carnitinyl-CoA <=> crotonobetainyl-CoA + H2O | cytosol | 4.2.1.149 | BC45_RS22970 | -
DHBS: 2,3-dihydroxybenzoate adenylate synthase | 2,3-Dihydroxybenzoate + ATP + H+ => (2,3-Dihydroxybenzoyl)adenylate + Diphosphate | cytosol | 2.7.7.58 | BC45_RS20155 | -
PRODTHLOX: NADPH protein-disulfide oxidoreductase | NADP+ + Protein dithiol <=> H+ + NADPH + Protein disulfide | cytosol | - | BC45_RS07515 | -
TRDOXOX: Peptide-methionine thioredoxin-disulfide S-oxidoreductase | H2O + Peptide-L-methionine + Oxidized thioredoxin <=> Peptide-L-methionine (R)-S-oxide + Reduced thioredoxin | cytosol | - | BC45_RS13425 | -

Genes: BC45_RS22970, BC45_RS20155, BC45_RS07515, BC45_RS13425